# Microbial metabolism in diverse environments - Gaoshiqia hydrogeniformans
KEGG pathway ghy01120
Organism: Gaoshiqia hydrogeniformans (Prokaryotes > Bacteria > Bacteroidota > Gaoshiqia)
The steps and any description are KEGG's general ones. This genome's genes are matched to them by orthology.
Only part of this genome's gene assignments is listed here.
Class: Pathway map

Pentose phosphate pathway, oxidative phase, glucose-6P => ribulose-5P (module M00006, complete in this genome):
Step 1: beta-D-Glucose 6-phosphate <=> D-Glucono-1,5-lactone 6-phosphate. beta-D-Glucose 6-phosphate + NADP+ <=> D-Glucono-1,5-lactone 6-phosphate + NADPH + H+ (R02736, EC 1.1.1.363, 1.1.1.49). Catalysed by glucose-6-phosphate 1-dehydrogenase: zwf (ACOIT5_22075). Alternatively: beta-D-Glucose 6-phosphate + NAD+ <=> D-Glucono-1,5-lactone 6-phosphate + NADH + H+ (R10907, EC 1.1.1.363). Catalysed by glucose-6-phosphate 1-dehydrogenase: zwf.
Step 2: D-Glucono-1,5-lactone 6-phosphate <=> 6-Phospho-D-gluconate. D-Glucono-1,5-lactone 6-phosphate + H2O <=> 6-Phospho-D-gluconate (R02035, EC 3.1.1.31). Catalysed by 6-phosphogluconolactonase: pgl (ACOIT5_22080).
Step 3: 6-Phospho-D-gluconate <=> D-Ribulose 5-phosphate. 6-Phospho-D-gluconate + NADP+ <=> D-Ribulose 5-phosphate + CO2 + NADPH + H+ (R01528, EC 1.1.1.44). Catalysed by 6-phosphogluconate dehydrogenase: gnd (ACOIT5_17590). Alternatively: 6-Phospho-D-gluconate + NAD+ <=> D-Ribulose 5-phosphate + CO2 + NADH + H+ (R10221, EC 1.1.1.343). Catalysed by 6-phosphogluconate dehydrogenase: gnd.

Pentose phosphate pathway (Pentose phosphate cycle) (module M00004, partly present):
Step 1: beta-D-Glucose 6-phosphate <=> D-Glucono-1,5-lactone 6-phosphate. Reaction R02736 (zwf), as in step 1 of module M00006. Alternatively: Reaction R10907 (zwf), as in step 1 of module M00006.
Step 2: D-Glucono-1,5-lactone 6-phosphate <=> 6-Phospho-D-gluconate. Reaction R02035 (pgl), as in step 2 of module M00006.
Step 3: 6-Phospho-D-gluconate <=> D-Ribulose 5-phosphate. Reaction R01528 (gnd), as in step 3 of module M00006. Alternatively: Reaction R10221 (gnd), as in step 3 of module M00006.
Step 4: D-Ribulose 5-phosphate <=> D-Xylulose 5-phosphate (R01529, EC 5.1.3.1). Catalysed by ribulose-phosphate 3-epimerase: rpe (ACOIT5_15140).
Step 5: From the product of step 3: D-Ribulose 5-phosphate <=> D-Ribose 5-phosphate. D-Ribose 5-phosphate <=> D-Ribulose 5-phosphate (R01056, EC 5.3.1.6). Catalysed by ribose 5-phosphate isomerase B: rpiB (ACOIT5_07480).
Step 6: D-Ribose 5-phosphate + D-Xylulose 5-phosphate <=> Sedoheptulose 7-phosphate + D-Glyceraldehyde 3-phosphate. Reaction R01641.
Step 7: Sedoheptulose 7-phosphate + D-Glyceraldehyde 3-phosphate <=> D-Erythrose 4-phosphate + D-Fructose 6-phosphate. Reaction R08575.
Step 8: D-Erythrose 4-phosphate + D-Xylulose 5-phosphate <=> D-Fructose 6-phosphate + D-Glyceraldehyde 3-phosphate. Reaction R01067.
Step 9: D-Fructose 6-phosphate <=> alpha-D-Glucose 6-phosphate. alpha-D-Glucose 6-phosphate <=> D-Fructose 6-phosphate (R13199, EC 5.3.1.9). Catalysed by glucose-6-phosphate isomerase: ACOIT5_04410.
Step 10: alpha-D-Glucose 6-phosphate <=> beta-D-Glucose 6-phosphate (R02739, EC 5.3.1.9). Catalysed by glucose-6-phosphate isomerase: ACOIT5_04410.

Reductive pentose phosphate cycle (Calvin cycle) (module M00165, partly present):
Step 1: CO2 + D-Ribulose 1,5-bisphosphate <=> 3-Phospho-D-glycerate. Reaction R00024.
Step 2: 3-Phospho-D-glycerate <=> 3-Phospho-D-glyceroyl phosphate. ATP + 3-Phospho-D-glycerate <=> ADP + 3-Phospho-D-glyceroyl phosphate (R01512, EC 2.7.2.3). Catalysed by phosphoglycerate kinase: ACOIT5_04740.
Step 3: 3-Phospho-D-glyceroyl phosphate <=> D-Glyceraldehyde 3-phosphate. D-Glyceraldehyde 3-phosphate + Orthophosphate + NAD+ <=> 3-Phospho-D-glyceroyl phosphate + NADH + H+ (R01061, EC 1.2.1.12). Catalysed by glyceraldehyde 3-phosphate dehydrogenase (phosphorylating): gap (ACOIT5_03370).
Step 4: D-Glyceraldehyde 3-phosphate <=> Glycerone phosphate (R01015, EC 5.3.1.1). Catalysed by triosephosphate isomerase (TIM): tpiA (ACOIT5_15880).
Step 5: D-Glyceraldehyde 3-phosphate + Glycerone phosphate <=> D-Fructose 1,6-bisphosphate. D-Fructose 1,6-bisphosphate <=> Glycerone phosphate + D-Glyceraldehyde 3-phosphate (R01068, EC 4.1.2.13). Catalysed by fructose-bisphosphate aldolase, class II: fbaA (ACOIT5_03230).
Step 6: D-Fructose 1,6-bisphosphate <=> D-Fructose 6-phosphate. Reaction R00762.
Step 7: D-Fructose 6-phosphate + D-Glyceraldehyde 3-phosphate <=> D-Erythrose 4-phosphate + D-Xylulose 5-phosphate. Reaction R01067.
Step 8: D-Erythrose 4-phosphate + Glycerone phosphate <=> Sedoheptulose 1,7-bisphosphate. Sedoheptulose 1,7-bisphosphate <=> Glycerone phosphate + D-Erythrose 4-phosphate (R01829, EC 4.1.2.13). Catalysed by fructose-bisphosphate aldolase, class II: fbaA.
Step 9: From the product of step 7: D-Erythrose 4-phosphate + D-Fructose 6-phosphate <=> Sedoheptulose 7-phosphate + D-Glyceraldehyde 3-phosphate. Reaction R08575.
Step 10: From the product of step 8: Sedoheptulose 1,7-bisphosphate <=> Sedoheptulose 7-phosphate. Reaction R01845.
Step 11: Sedoheptulose 7-phosphate + D-Glyceraldehyde 3-phosphate <=> D-Ribose 5-phosphate + D-Xylulose 5-phosphate. Reaction R01641.
Step 12: D-Ribose 5-phosphate <=> D-Ribulose 5-phosphate. Reaction R01056 (rpiB), as in step 5 of module M00004.
Step 13: From the product of step 11: D-Xylulose 5-phosphate <=> D-Ribulose 5-phosphate. Reaction R01529 (rpe), as in step 4 of module M00004.
Step 14: D-Ribulose 5-phosphate <=> D-Ribulose 1,5-bisphosphate. Reaction R01523.

Dissimilatory nitrate reduction, nitrate => ammonia (module M00530, partly present):
Step 1: Nitrate => Nitrite. Reaction R00798 or R09497 or R03071.
Step 2: Nitrite <=> Ammonia. Ammonia + 3 NAD+ + 2 H2O <=> Nitrite + 3 NADH + 3 H+ (R00787, EC 1.7.1.15). Catalysed by nitrite reductase (NADH) small subunit: nirD (ACOIT5_21420). Alternatively: Ammonia + 2 H2O + 6 Ferricytochrome c <=> Nitrite + 6 Ferrocytochrome c + 6 H+ (R05712, EC 1.7.2.2). Catalysed by nitrite reductase (cytochrome c-552): nrfA (ACOIT5_02215); cytochrome c nitrite reductase small subunit: nrfH (ACOIT5_02210).

Further reactions:
  Acetyl-CoA <=> Malonyl-CoA. ATP + Acetyl-CoA + HCO3- <=> ADP + Orthophosphate + Malonyl-CoA (R00742, EC 6.4.1.2). Catalysed by acetyl-CoA carboxylase, biotin carboxylase subunit: accC (ACOIT5_15760).
  (S)-Methylmalonyl-CoA <=> (R)-Methylmalonyl-CoA. (R)-Methylmalonyl-CoA <=> (S)-Methylmalonyl-CoA (R02765, EC 5.1.99.1). Catalysed by methylmalonyl-CoA/ethylmalonyl-CoA epimerase: mce (ACOIT5_01410).
  Acetyl-CoA <=> Pyruvate. 2 Reduced ferredoxin + Acetyl-CoA + CO2 + 2 H+ <=> 2 Oxidized ferredoxin + Pyruvate + CoA (R01196, EC 1.2.7.1). Catalysed by pyruvate-ferredoxin/flavodoxin oxidoreductase: nifJ (ACOIT5_19295).
  Acetyl-CoA <=> Pyruvate. Pyruvate + CoA + Oxidized flavodoxin <=> Acetyl-CoA + CO2 + Reduced flavodoxin (R10866, EC 1.2.8.1). Catalysed by pyruvate-ferredoxin/flavodoxin oxidoreductase: nifJ.
  Pyruvate <=> Phosphoenolpyruvate. ATP + Pyruvate + Orthophosphate <=> AMP + Phosphoenolpyruvate + Diphosphate (R00206, EC 2.7.9.1). Catalysed by pyruvate, orthophosphate dikinase: ppdK (ACOIT5_19225).
  Oxaloacetate <=> (S)-Malate. (S)-Malate + NAD+ <=> Oxaloacetate + NADH + H+ (R00342, EC 1.1.1.37). Catalysed by malate dehydrogenase: mdh (ACOIT5_10455).
  Succinate <=> Succinyl-CoA. ATP + Succinate + CoA <=> ADP + Orthophosphate + Succinyl-CoA (R00405, EC 6.2.1.5). Catalysed by succinyl-CoA synthetase alpha subunit: sucD (ACOIT5_04210); succinyl-CoA synthetase beta subunit: sucC (ACOIT5_04205).
  (2S)-Ethylmalonyl-CoA <=> (2R)-Ethylmalonyl-CoA (R09979, EC 5.1.99.1). Catalysed by methylmalonyl-CoA/ethylmalonyl-CoA epimerase: mce.
  2-Oxoglutarate <=> L-Glutamate. L-Glutamate + NADP+ + H2O <=> 2-Oxoglutarate + Ammonia + NADPH + H+ (R00248, EC 1.4.1.13, 1.4.1.4). Catalysed by glutamate dehydrogenase (NADP+): gdhA (ACOIT5_02550), gdhA (ACOIT5_10755); glutamate synthase (NADPH) large chain: gltB (ACOIT5_04295).
  Glycine <=> L-Serine. 5,10-Methylenetetrahydrofolate + Glycine + H2O <=> Tetrahydrofolate + L-Serine (R00945, EC 2.1.2.1). Catalysed by glycine hydroxymethyltransferase: glyA (ACOIT5_15645).
  2-Phospho-D-glycerate <=> Phosphoenolpyruvate. 2-Phospho-D-glycerate <=> Phosphoenolpyruvate + H2O (R00658, EC 4.2.1.11). Catalysed by enolase 1/2/3: eno (ACOIT5_00785).
  Acetyl phosphate <=> Acetyl-CoA. Acetyl-CoA + Orthophosphate <=> CoA + Acetyl phosphate (R00230, EC 2.3.1.8). Catalysed by phosphate acetyltransferase: pta (ACOIT5_14275).
  10-Formyltetrahydrofolate <=> 5,10-Methenyltetrahydrofolate. 5,10-Methenyltetrahydrofolate + H2O <=> 10-Formyltetrahydrofolate + H+ (R01655, EC 3.5.4.9). Catalysed by methylenetetrahydrofolate dehydrogenase (NADP+) / methenyltetrahydrofolate cyclohydrolase: folD (ACOIT5_14330).
  5,10-Methenyltetrahydrofolate <=> 5,10-Methylenetetrahydrofolate. 5,10-Methylenetetrahydrofolate + NADP+ <=> 5,10-Methenyltetrahydrofolate + NADPH (R01220, EC 1.5.1.5). Catalysed by methylenetetrahydrofolate dehydrogenase (NADP+) / methenyltetrahydrofolate cyclohydrolase: folD.
  5,10-Methylenetetrahydrofolate <=> 5-Methyltetrahydrofolate. 5-Methyltetrahydrofolate + NAD+ <=> 5,10-Methylenetetrahydrofolate + NADH + H+ (R07168, EC 1.5.1.54). Catalysed by methylenetetrahydrofolate reductase (NADH): metF (ACOIT5_07195).
  (2R)-3-Sulfolactate <=> 3-Sulfopyruvate. (2R)-3-Sulfolactate + NAD+ <=> 3-Sulfopyruvate + NADH + H+ (R07136, EC 1.1.1.37). Catalysed by malate dehydrogenase: mdh.
  L-Aspartate <=> 4-Phospho-L-aspartate. ATP + L-Aspartate <=> ADP + 4-Phospho-L-aspartate (R00480, EC 2.7.2.4). Catalysed by bifunctional aspartokinase / homoserine dehydrogenase 1: thrA (ACOIT5_17895).
  L-Ribulose 5-phosphate <=> D-Xylulose 5-phosphate (R05850, EC 5.1.3.4). Catalysed by L-ribulose-5-phosphate 4-epimerase: araD (ACOIT5_17695).
  D-Galacturonate <=> D-Tagaturonate (R01983, EC 5.3.1.12). Catalysed by glucuronate isomerase: uxaC (ACOIT5_17635).
  2-Dehydro-3-deoxy-6-phospho-D-gluconate <=> Pyruvate + D-Glyceraldehyde 3-phosphate. 2-Dehydro-3-deoxy-6-phospho-D-gluconate <=> D-Glyceraldehyde 3-phosphate + Pyruvate (R05605, EC 4.1.2.14). Catalysed by 2-dehydro-3-deoxyphosphogluconate aldolase / (4S)-4-hydroxy-2-oxoglutarate aldolase: ACOIT5_17645.
  Oxaloacetate <=> Phosphoenolpyruvate. ATP + Oxaloacetate <=> ADP + Phosphoenolpyruvate + CO2 (R00341, EC 4.1.1.49). Catalysed by phosphoenolpyruvate carboxykinase (ATP): pckA (ACOIT5_15680).
  Sulfate <=> Adenylyl sulfate. ATP + Sulfate <=> Diphosphate + Adenylyl sulfate (R00529, EC 2.7.7.4). Catalysed by sulfate adenylyltransferase subunit 1: cysN (ACOIT5_14370); sulfate adenylyltransferase subunit 2: cysD (ACOIT5_14375).
  3'-Phosphoadenylyl sulfate <=> Sulfite. Thioredoxin + 3'-Phosphoadenylyl sulfate <=> Thioredoxin disulfide + Sulfite + Adenosine 3',5'-bisphosphate (R02021, EC 1.8.4.8). Catalysed by phosphoadenosine phosphosulfate reductase: ACOIT5_02365.
  Sulfite <=> Hydrogen sulfide. Hydrogen sulfide + 3 NADP+ + 3 H2O <=> Sulfite + 3 NADPH + 3 H+ (R00858, EC 1.8.1.2). Catalysed by sulfite reductase (NADPH) hemoprotein beta-component: cysI (ACOIT5_16815).
  Methanol <=> 2-(Methylthio)ethanesulfonate. Methanol + Coenzyme M <=> 2-(Methylthio)ethanesulfonate + H2O (R09098, EC 2.1.1.246). Catalysed by [methyl-Co(III) methanol/glycine betaine-specific corrinoid protein]:coenzyme M methyltransferase: ACOIT5_21175.
  Acetylene <=> Ethylene. Acetylene + Reduced ferredoxin + 2 H+ + ATP + H2O <=> Ethylene + Oxidized ferredoxin + ADP + Orthophosphate (R05496, EC 1.18.6.1). Catalysed by nitrogenase molybdenum-iron protein alpha chain: nifD (ACOIT5_20350); nitrogenase iron protein NifH: nifH (ACOIT5_20335).
  Pyruvate <=> Acetyl-CoA. Pyruvate + CoA + NAD+ <=> Acetyl-CoA + CO2 + NADH + H+ (R00209, EC 1.2.1.104). Catalysed by dihydrolipoyl dehydrogenase: lpdA (ACOIT5_03945), lpdA (ACOIT5_11450).
  L-Glutamate <=> L-Glutamine. 2 L-Glutamate + NADP+ <=> L-Glutamine + 2-Oxoglutarate + NADPH + H+ (R00114, EC 1.4.1.13). Catalysed by glutamate synthase (NADPH) large chain: gltB.
  2-Oxoglutarate <=> Succinyl-CoA. 2-Oxoglutarate + CoA + NAD+ <=> Succinyl-CoA + CO2 + NADH + H+ (R08549, EC 1.2.1.105). Catalysed by dihydrolipoyl dehydrogenase: lpdA.
  L-Glutamate <=> L-Glutamyl-tRNA(Glu). tRNA(Glu) + L-Glutamate + ATP <=> L-Glutamyl-tRNA(Glu) + Diphosphate + AMP (R05578, EC 6.1.1.17). Catalysed by glutamyl-tRNA synthetase: gltX (ACOIT5_08855).
  L-Glutamyl-tRNA(Glu) <=> (S)-4-Amino-5-oxopentanoate. L-Glutamyl-tRNA(Glu) + NADPH + H+ <=> (S)-4-Amino-5-oxopentanoate + tRNA(Glu) + NADP+ (R04109, EC 1.2.1.70). Catalysed by glutamyl-tRNA reductase: hemA (ACOIT5_15720).
  (S)-4-Amino-5-oxopentanoate <=> 5-Aminolevulinate. 5-Aminolevulinate <=> (S)-4-Amino-5-oxopentanoate (R02272, EC 5.4.3.8). Catalysed by glutamate-1-semialdehyde 2,1-aminomutase: hemL (ACOIT5_15740).
  5-Aminolevulinate <=> Porphobilinogen. 2 5-Aminolevulinate <=> Porphobilinogen + 2 H2O (R00036, EC 4.2.1.24). Catalysed by porphobilinogen synthase: hemB (ACOIT5_15735).
  Porphobilinogen <=> Hydroxymethylbilane. 4 Porphobilinogen + H2O <=> Hydroxymethylbilane + 4 Ammonia (R00084, EC 2.5.1.61). Catalysed by hydroxymethylbilane synthase: hemC (ACOIT5_15725).
  Hydroxymethylbilane <=> Uroporphyrinogen III. Hydroxymethylbilane <=> Uroporphyrinogen III + H2O (R03165, EC 4.2.1.75). Catalysed by uroporphyrinogen-III synthase: ACOIT5_15730.
  Uroporphyrinogen III <=> Precorrin 2. 2 S-Adenosyl-L-methionine + Uroporphyrinogen III <=> 2 S-Adenosyl-L-homocysteine + Precorrin 2 (R03194, EC 2.1.1.107). Catalysed by uroporphyrin-III C-methyltransferase: cobA (ACOIT5_16830).
  L-Serine <=> O-Acetyl-L-serine. L-Serine + Acetyl-CoA <=> O-Acetyl-L-serine + CoA (R00586, EC 2.3.1.30). Catalysed by serine O-acetyltransferase: epsC (ACOIT5_15335).
  Hydrogen sulfide + O-Acetyl-L-serine <=> Acetate + L-Cysteine. O-Acetyl-L-serine + Hydrogen sulfide <=> L-Cysteine + Acetate (R00897, EC 2.5.1.47). Catalysed by cysteine synthase: cysK (ACOIT5_03740), cysK (ACOIT5_15330).
  L-Serine <=> 5,10-Methylenetetrahydromethanopterin. L-Serine + 5,6,7,8-Tetrahydromethanopterin <=> 5,10-Methylenetetrahydromethanopterin + Glycine + H2O (R09099, EC 2.1.2.1). Catalysed by glycine hydroxymethyltransferase: glyA.
  2-Phospho-D-glycerate <=> 3-Phospho-D-glycerate (R01518, EC 5.4.2.12). Catalysed by 2,3-bisphosphoglycerate-independent phosphoglycerate mutase: gpmI (ACOIT5_12380); 2,3-bisphosphoglycerate-independent phosphoglycerate mutase: ACOIT5_17900.
  alpha-D-Glucose 6-phosphate <=> beta-D-Fructose 6-phosphate (R02740, EC 5.3.1.9). Catalysed by glucose-6-phosphate isomerase: ACOIT5_04410.
  Nitrogen <=> Ammonia. 16 ATP + Nitrogen + 8 Reduced ferredoxin + 8 H+ + 16 H2O <=> 16 Orthophosphate + 16 ADP + 8 Oxidized ferredoxin + 2 Ammonia + Hydrogen (R05185, EC 1.18.6.1). Catalysed by nitrogenase molybdenum-iron protein alpha chain: nifD; nitrogenase iron protein NifH: nifH.
  D-Fructose 1-phosphate <=> Glycerone phosphate. D-Fructose 1-phosphate <=> Glycerone phosphate + D-Glyceraldehyde (R02568, EC 4.1.2.13). Catalysed by fructose-bisphosphate aldolase, class II: fbaA.
  Benzoyl phosphate <=> Benzoate. Benzoyl phosphate + H2O <=> Benzoate + Orthophosphate (R01421, EC 3.6.1.7). Catalysed by acylphosphatase: ACOIT5_02575.
  D-Glucuronate <=> D-Fructuronate (R01482, EC 5.3.1.12). Catalysed by glucuronate isomerase: uxaC.
  Pyridoxamine <=> Pyridoxal. Pyridoxamine + H2O + Oxygen <=> Pyridoxal + Ammonia + Hydrogen peroxide (R01710, EC 1.4.3.5). Catalysed by pyridoxamine 5'-phosphate oxidase: pdxH (ACOIT5_19030).
  Pyridoxine <=> Pyridoxal. Pyridoxine + Oxygen <=> Pyridoxal + Hydrogen peroxide (R01711, EC 1.4.3.5). Catalysed by pyridoxamine 5'-phosphate oxidase: pdxH.
  O-Phospho-L-homoserine <=> L-Threonine. O-Phospho-L-homoserine + H2O <=> L-Threonine + Orthophosphate (R01466, EC 4.2.3.1). Catalysed by threonine synthase: thrC (ACOIT5_17905).
  L-Homoserine <=> L-Aspartate 4-semialdehyde. L-Homoserine + NAD+ <=> L-Aspartate 4-semialdehyde + NADH + H+ (R01773, EC 1.1.1.3). Catalysed by bifunctional aspartokinase / homoserine dehydrogenase 1: thrA.
  L-Homoserine <=> L-Aspartate 4-semialdehyde. L-Homoserine + NADP+ <=> L-Aspartate 4-semialdehyde + NADPH + H+ (R01775, EC 1.1.1.3). Catalysed by bifunctional aspartokinase / homoserine dehydrogenase 1: thrA.
  L-Homoserine <=> O-Succinyl-L-homoserine. Succinyl-CoA + L-Homoserine <=> CoA + O-Succinyl-L-homoserine (R01777, EC 2.3.1.46). Catalysed by homoserine O-succinyltransferase/O-acetyltransferase: metA (ACOIT5_01395).
  L-Rhamnulose <=> L-Rhamnulose 1-phosphate. ATP + L-Rhamnulose <=> ADP + L-Rhamnulose 1-phosphate (R03014, EC 2.7.1.5). Catalysed by rhamnulokinase: ACOIT5_15200.
  LL-2,6-Diaminoheptanedioate <=> meso-2,6-Diaminoheptanedioate (R02735, EC 5.1.1.7). Catalysed by diaminopimelate epimerase: dapF (ACOIT5_04810).
  meso-2,6-Diaminoheptanedioate <=> L-Lysine. meso-2,6-Diaminoheptanedioate <=> L-Lysine + CO2 (R00451, EC 4.1.1.20). Catalysed by diaminopimelate decarboxylase: ACOIT5_04815.
  D-Allose 6-phosphate <=> D-Allulose 6-phosphate (R09030, EC 5.3.1.6). Catalysed by ribose 5-phosphate isomerase B: rpiB.
  O-Phospho-L-serine <=> 3-Phosphonooxypyruvate. O-Phospho-L-serine + 2-Oxoglutarate <=> 3-Phosphonooxypyruvate + L-Glutamate (R04173, EC 2.6.1.52). Catalysed by phosphoserine aminotransferase: serC (ACOIT5_20115).

Modules complete in this genome:
  Pentose phosphate pathway, oxidative phase, glucose-6P => ribulose-5P (M00006)
  Phosphate acetyltransferase-acetate kinase pathway, acetyl-CoA => acetate (M00579)
  CAM (Crassulacean acid metabolism), light (M00169)
